AGORA2 Enterococcus faecalis DS16: Fatty acid synthesis
Organism: Enterococcus faecalis DS16
109 reactions and 6 genes.

1. 2-methylpropionyl-ACPmalonyl-[acyl-carrier-protein] C-acyltransferase (decarboxylating) (3OAS2M3), EC 2.3.1.41
   2-methylpropionyl-ACP,isobutyryl-ACP + H+ + Malonyl-[acyl-carrier protein] -> 4-methyl-3-oxo-pentanoyl-ACP + acyl carrier protein + CO2  (cytosol)
   Genes: (UOC_RS05090 or UOC_RS15145) and UOC_RS15170

2. 4-methyl-3-oxo-pentanoyl-ACPNADP+ oxidoreductase (3OAR4M5), EC 1.1.1.100
   4-methyl-3-oxo-pentanoyl-ACP + H+ + NADPH <-> 4-methyl-3-hydroxy-pentanoyl-ACP + NADP+  (cytosol)
   Genes: UOC_RS15150

3. 3-methylbutanoyl-ACPmalonyl-[acyl-carrier-protein] C-acyltransferase (decarboxylating) (3OAS3M4), EC 2.3.1.41
   3-methylbutanoyl-ACP,isovaleryl-ACP + H+ + Malonyl-[acyl-carrier protein] -> 5-methyl-3-oxo-hexanoyl-ACP + acyl carrier protein + CO2  (cytosol)
   Genes: (UOC_RS05090 or UOC_RS15145) and UOC_RS15170

4. 5-methyl-3-oxo-hexanoyl-ACPNADP+ oxidoreductase (3OAR5M6), EC 1.1.1.100
   5-methyl-3-oxo-hexanoyl-ACP + H+ + NADPH <-> 5-methyl-3-hydroxy-hexanoyl-ACP + NADP+  (cytosol)
   Genes: UOC_RS15150

5. 5-methyl-3-hydroxy-hexanoyl-ACP hydro-lyase (3HAD5M6), EC 4.2.1.59
   5-methyl-3-hydroxy-hexanoyl-ACP -> 5-methyl-trans-hex-2-enoyl-ACP + H2O  (cytosol)

6. 5-methyl-trans-hex-2-enoyl-ACPNAD+ oxidoreductase (A-specific) (EAR5M6x), EC 1.3.1.9
   5-methyl-trans-hex-2-enoyl-ACP + H+ + NADH -> 5-methyl-hexanoyl-ACP + NAD+  (cytosol)
   Genes: UOC_RS05085

7. 5-methyl-hexanoyl-ACPmalonyl-[acyl-carrier-protein] C-acyltransferase (decarboxylating) (3OAS5M6), EC 2.3.1.41
   5-methyl-hexanoyl-ACP + H+ + Malonyl-[acyl-carrier protein] -> 7-methyl-3-oxo-octanoyl-ACP + acyl carrier protein + CO2  (cytosol)
   Genes: UOC_RS15170 and (UOC_RS15145 or UOC_RS05090)

8. 7-methyl-3-oxo-octanoyl-ACPNADP+ oxidoreductase (3OAR7M8), EC 1.1.1.100
   7-methyl-3-oxo-octanoyl-ACP + H+ + NADPH <-> 7-methyl-3-hydroxy-octanoyl-ACP + NADP+  (cytosol)
   Genes: UOC_RS15150

9. 7-methyl-3-hydroxy-octanoyl-ACP hydro-lyase (3HAD7M8), EC 4.2.1.59
   7-methyl-3-hydroxy-octanoyl-ACP -> 7-methyl-trans-oct-2-enoyl-ACP + H2O  (cytosol)

10. 7-methyl-trans-oct-2-enoyl-ACPNAD+ oxidoreductase (A-specific) (EAR7M8x), EC 1.3.1.9
   7-methyl-trans-oct-2-enoyl-ACP + H+ + NADH -> 7-methyl-octanoyl-ACP + NAD+  (cytosol)
   Genes: UOC_RS05085

11. 7-methyl-octanoyl-ACPmalonyl-[acyl-carrier-protein] C-acyltransferase (decarboxylating) (3OAS7M8), EC 2.3.1.41
   7-methyl-octanoyl-ACP + H+ + Malonyl-[acyl-carrier protein] -> 9-methyl-3-oxo-decanoyl-ACP + acyl carrier protein + CO2  (cytosol)
   Genes: (UOC_RS15145 or UOC_RS05090) and UOC_RS15170

12. 9-methyl-3-oxo-decanoyl-ACPNADP+ oxidoreductase (3OAR9M10), EC 1.1.1.100
   9-methyl-3-oxo-decanoyl-ACP + H+ + NADPH <-> 9-methyl-3-hydroxy-decanoyl-ACP + NADP+  (cytosol)
   Genes: UOC_RS15150

13. 9-methyl-3-hydroxy-decanoyl-ACP hydro-lyase (3HAD9M10), EC 4.2.1.59
   9-methyl-3-hydroxy-decanoyl-ACP -> 9-methyl-trans-dec-2-enoyl-ACP + H2O  (cytosol)

14. 9-methyl-trans-dec-2-enoyl-ACPNAD+ oxidoreductase (A-specific) (EAR9M10x), EC 1.3.1.9
   9-methyl-trans-dec-2-enoyl-ACP + H+ + NADH -> 9-methyl-decanoyl-ACP + NAD+  (cytosol)
   Genes: UOC_RS05085

15. 9-methyl-decanoyl-ACPmalonyl-[acyl-carrier-protein] C-acyltransferase (decarboxylating) (3OAS9M10), EC 2.3.1.41
   9-methyl-decanoyl-ACP + H+ + Malonyl-[acyl-carrier protein] -> 11-methyl-3-oxo-dodecanoyl-ACP + acyl carrier protein + CO2  (cytosol)
   Genes: UOC_RS15170 and (UOC_RS15145 or UOC_RS05090)

16. 11-methyl-3-oxo-dodecanoyl-ACPNADP+ oxidoreductase (3OAR11M12), EC 1.1.1.100
   11-methyl-3-oxo-dodecanoyl-ACP + H+ + NADPH <-> 11-methyl-3-hydroxy-dodecanoyl-ACP + NADP+  (cytosol)
   Genes: UOC_RS15150

17. 11-methyl-3-hydroxy-dodecanoyl-ACP hydro-lyase (3HAD11M12), EC 4.2.1.59
   11-methyl-3-hydroxy-dodecanoyl-ACP -> 11-methyl-trans-dodec-2-enoyl-ACP + H2O  (cytosol)

18. 11-methyl-trans-dodec-2-enoyl-ACPNAD+ oxidoreductase (A-specific) (EAR11M12x), EC 1.3.1.9
   11-methyl-trans-dodec-2-enoyl-ACP + H+ + NADH -> 11-methyl-dodecanoyl-ACP + NAD+  (cytosol)
   Genes: UOC_RS05085

19. 11-methyl-dodecanoyl-ACPmalonyl-[acyl-carrier-protein] C-acyltransferase (decarboxylating) (3OAS11M12), EC 2.3.1.41
   11-methyl-dodecanoyl-ACP + H+ + Malonyl-[acyl-carrier protein] -> 13-methyl-3-oxo-tetra-decanoyl-ACP + acyl carrier protein + CO2  (cytosol)
   Genes: (UOC_RS05090 or UOC_RS15145) and UOC_RS15170

20. 13-methyl-3-oxo-tetra-decanoyl-ACPNADP+ oxidoreductase (3OAR13M14), EC 1.1.1.100
   13-methyl-3-oxo-tetra-decanoyl-ACP + H+ + NADPH <-> 13-methyl-3-hydroxy-tetra-decanoyl-ACP + NADP+  (cytosol)
   Genes: UOC_RS15150

21. 13-methyl-3-hydroxy-tetra-decanoyl-ACP hydro-lyase (3HAD13M14), EC 4.2.1.59
   13-methyl-3-hydroxy-tetra-decanoyl-ACP -> 13-methyl-trans-tetra-dec-2-enoyl-ACP + H2O  (cytosol)

22. 13-methyl-trans-tetra-dec-2-enoyl-ACPNAD+ oxidoreductase (A-specific) (EAR13M14x), EC 1.3.1.9
   13-methyl-trans-tetra-dec-2-enoyl-ACP + H+ + NADH -> 13-methyl-tetra-decanoyl-ACP + NAD+  (cytosol)
   Genes: UOC_RS05085

23. 13-methyl-tetra-decanoyl-ACPmalonyl-[acyl-carrier-protein] C-acyltransferase (decarboxylating) (3OAS13M14), EC 2.3.1.41
   13-methyl-tetra-decanoyl-ACP + H+ + Malonyl-[acyl-carrier protein] -> 15-methyl-3-oxo-hexa-decanoyl-ACP + acyl carrier protein + CO2  (cytosol)
   Genes: UOC_RS15170 and (UOC_RS15145 or UOC_RS05090)

24. 15-methyl-3-oxo-hexa-decanoyl-ACPNADP+ oxidoreductase (3OAR15M16), EC 1.1.1.100
   15-methyl-3-oxo-hexa-decanoyl-ACP + H+ + NADPH <-> 15-methyl-3-hydroxy-hexa-decanoyl-ACP + NADP+  (cytosol)
   Genes: UOC_RS15150

25. 15-methyl-3-hydroxy-hexa-decanoyl-ACP hydro-lyase (3HAD15M16), EC 4.2.1.59
   15-methyl-3-hydroxy-hexa-decanoyl-ACP -> 15-methyl-trans-hexa-dec-2-enoyl-ACP + H2O  (cytosol)

26. 15-methyl-trans-hexa-dec-2-enoyl-ACPNAD+ oxidoreductase (A-specific) (EAR15M16x), EC 1.3.1.9
   15-methyl-trans-hexa-dec-2-enoyl-ACP + H+ + NADH -> 15-methyl-hexa-decanoyl-ACP + NAD+  (cytosol)
   Genes: UOC_RS05085

27. 4-methyl-3-oxo-hexanoyl-ACPmalonyl-[acyl-carrier-protein] C-acyltransferase (decarboxylating) (3OAS4M3O6), EC 2.3.1.41
   2-methylbutanoyl-ACP,2-methylbutyryl-ACP + H+ + Malonyl-[acyl-carrier protein] -> 4-methyl-3-oxo-hexanoyl-ACP + acyl carrier protein + CO2  (cytosol)
   Genes: UOC_RS15170 and (UOC_RS15145 or UOC_RS05090)

28. 4-methyl-3-oxo-hexanoyl-ACPNADP+ oxidoreductase (3OAR4M6), EC 1.1.1.100
   4-methyl-3-oxo-hexanoyl-ACP + H+ + NADPH <-> 4-methyl-3-hydroxy-hexanoyl-ACP + NADP+  (cytosol)
   Genes: UOC_RS15150

29. 4-methyl-3-hydroxy-hexanoyl-ACP hydro-lyase (3HAD4M6), EC 4.2.1.59
   4-methyl-3-hydroxy-hexanoyl-ACP -> 4-methyl-trans-hex-2-enoyl-ACP + H2O  (cytosol)

30. 4-methyl-trans-hex-2-enoyl-ACPNAD+ oxidoreductase (A-specific) (EAR4M6x), EC 1.3.1.9
   4-methyl-trans-hex-2-enoyl-ACP + H+ + NADH -> 4-methyl-hexanoyl-ACP + NAD+  (cytosol)
   Genes: UOC_RS05085

31. 4-methyl-hexanoyl-ACPmalonyl-[acyl-carrier-protein] C-acyltransferase (decarboxylating) (3OAS4M6), EC 2.3.1.41
   4-methyl-hexanoyl-ACP + H+ + Malonyl-[acyl-carrier protein] -> 6-methyl-3-oxo-octanoyl-ACP + acyl carrier protein + CO2  (cytosol)
   Genes: (UOC_RS05090 or UOC_RS15145) and UOC_RS15170

32. 6-methyl-3-oxo-octanoyl-ACPNADP+ oxidoreductase (3OAR6M8), EC 1.1.1.100
   6-methyl-3-oxo-octanoyl-ACP + H+ + NADPH <-> 6-methyl-3-hydroxy-octanoyl-ACP + NADP+  (cytosol)
   Genes: UOC_RS15150

33. 6-methyl-3-hydroxy-octanoyl-ACP hydro-lyase (3HAD6M8), EC 4.2.1.59
   6-methyl-3-hydroxy-octanoyl-ACP -> 6-methyl-trans-oct-2-enoyl-ACP + H2O  (cytosol)

34. 6-methyl-trans-oct-2-enoyl-ACPNAD+ oxidoreductase (A-specific) (EAR6M8x), EC 1.3.1.9
   6-methyl-trans-oct-2-enoyl-ACP + H+ + NADH -> 6-methyl-octanoyl-ACP + NAD+  (cytosol)
   Genes: UOC_RS05085

35. 6-methyl-octanoyl-ACPmalonyl-[acyl-carrier-protein] C-acyltransferase (decarboxylating) (3OAS6M8), EC 2.3.1.41
   6-methyl-octanoyl-ACP + H+ + Malonyl-[acyl-carrier protein] -> 8-methyl-3-oxo-decanoyl-ACP + acyl carrier protein + CO2  (cytosol)
   Genes: (UOC_RS05090 or UOC_RS15145) and UOC_RS15170

36. 8-methyl-3-oxo-decanoyl-ACPNADP+ oxidoreductase (3OAR8M10), EC 1.1.1.100
   8-methyl-3-oxo-decanoyl-ACP + H+ + NADPH <-> 8-methyl-3-hydroxy-decanoyl-ACP + NADP+  (cytosol)
   Genes: UOC_RS15150

37. 8-methyl-3-hydroxy-decanoyl-ACP hydro-lyase (3HAD8M10), EC 4.2.1.59
   8-methyl-3-hydroxy-decanoyl-ACP -> 8-methyl-trans-dec-2-enoyl-ACP + H2O  (cytosol)

38. 8-methyl-trans-dec-2-enoyl-ACPNAD+ oxidoreductase (A-specific) (EAR8M10x), EC 1.3.1.9
   8-methyl-trans-dec-2-enoyl-ACP + H+ + NADH -> 8-methyl-decanoyl-ACP + NAD+  (cytosol)
   Genes: UOC_RS05085

39. 8-methyl-decanoyl-ACPmalonyl-[acyl-carrier-protein] C-acyltransferase (decarboxylating) (3OAS8M10), EC 2.3.1.41
   8-methyl-decanoyl-ACP + H+ + Malonyl-[acyl-carrier protein] -> 10-methyl-3-oxo-dodecanoyl-ACP + acyl carrier protein + CO2  (cytosol)
   Genes: UOC_RS15170 and (UOC_RS15145 or UOC_RS05090)

40. 10-methyl-3-oxo-dodecanoyl-ACPNADP+ oxidoreductase (3OAR10M12), EC 1.1.1.100
   10-methyl-3-oxo-dodecanoyl-ACP + H+ + NADPH <-> 10-methyl-3-hydroxy-dodecanoyl-ACP + NADP+  (cytosol)
   Genes: UOC_RS15150

41. 10-methyl-3-hydroxy-dodecanoyl-ACP hydro-lyase (3HAD10M12), EC 4.2.1.59
   10-methyl-3-hydroxy-dodecanoyl-ACP -> 10-methyl-trans-dodec-2-enoyl-ACP + H2O  (cytosol)

42. 10-methyl-trans-dodec-2-enoyl-ACPNAD+ oxidoreductase (A-specific) (EAR10M12x), EC 1.3.1.9
   10-methyl-trans-dodec-2-enoyl-ACP + H+ + NADH -> 10-methyl-dodecanoyl-ACP + NAD+  (cytosol)
   Genes: UOC_RS05085

43. 10-methyl-dodecanoyl-ACPmalonyl-[acyl-carrier-protein] C-acyltransferase (decarboxylating) (3OAS10M12), EC 2.3.1.41
   10-methyl-dodecanoyl-ACP + H+ + Malonyl-[acyl-carrier protein] -> 12-methyl-3-oxo-tetra-decanoyl-ACP + acyl carrier protein + CO2  (cytosol)
   Genes: UOC_RS15170 and (UOC_RS15145 or UOC_RS05090)

44. 12-methyl-3-oxo-tetra-decanoyl-ACPNADP+ oxidoreductase (3OAR12M14), EC 1.1.1.100
   12-methyl-3-oxo-tetra-decanoyl-ACP + H+ + NADPH <-> 12-methyl-3-hydroxy-tetra-decanoyl-ACP + NADP+  (cytosol)
   Genes: UOC_RS15150

45. 12-methyl-3-hydroxy-tetra-decanoyl-ACP hydro-lyase (3HAD12M14), EC 4.2.1.59
   12-methyl-3-hydroxy-tetra-decanoyl-ACP -> 12-methyl-trans-tetra-dec-2-enoyl-ACP + H2O  (cytosol)

46. 12-methyl-trans-tetra-dec-2-enoyl-ACPNAD+ oxidoreductase (A-specific) (EAR12M14x), EC 1.3.1.9
   12-methyl-trans-tetra-dec-2-enoyl-ACP + H+ + NADH -> 12-methyl-tetra-decanoyl-ACP + NAD+  (cytosol)
   Genes: UOC_RS05085

47. 12-methyl-tetra-decanoyl-ACPmalonyl-[acyl-carrier-protein] C-acyltransferase (decarboxylating) (3OAS12M14), EC 2.3.1.41
   12-methyl-tetra-decanoyl-ACP + H+ + Malonyl-[acyl-carrier protein] -> 14-methyl-3-oxo-hexa-decanoyl-ACP + acyl carrier protein + CO2  (cytosol)
   Genes: (UOC_RS05090 or UOC_RS15145) and UOC_RS15170

48. 14-methyl-3-oxo-hexa-decanoyl-ACPNADP+ oxidoreductase (3OAR14M16), EC 1.1.1.100
   14-methyl-3-oxo-hexa-decanoyl-ACP + H+ + NADPH <-> 14-methyl-3-hydroxy-hexa-decanoyl-ACP + NADP+  (cytosol)
   Genes: UOC_RS15150

49. 14-methyl-3-hydroxy-hexa-decanoyl-ACP hydro-lyase (3HAD14M16), EC 4.2.1.59
   14-methyl-3-hydroxy-hexa-decanoyl-ACP -> 14-methyl-trans-hexa-dec-2-enoyl-ACP + H2O  (cytosol)

50. 14-methyl-trans-hexa-dec-2-enoyl-ACPNAD+ oxidoreductase (A-specific) (EAR14M16x), EC 1.3.1.9
   14-methyl-trans-hexa-dec-2-enoyl-ACP + H+ + NADH -> 14-methyl-hexa-decanoyl-ACP + NAD+  (cytosol)
   Genes: UOC_RS05085

51. 10-methyl-trans-undec-2-enoyl-ACPNAD+ oxidoreductase (A-specific) (EAR10M11x), EC 1.3.1.9
   10-methyl-trans-undec-2-enoyl-ACP + H+ + NADH -> 10-methyl-undecanoyl-ACP + NAD+  (cytosol)
   Genes: UOC_RS05085

52. 10-methyl-undecanoyl-ACPmalonyl-[acyl-carrier-protein] C-acyltransferase (decarboxylating) (3OAS10M11), EC 2.3.1.41
   10-methyl-undecanoyl-ACP + H+ + Malonyl-[acyl-carrier protein] -> 12-methyl-3-oxo-tridecanoyl-ACP + acyl carrier protein + CO2  (cytosol)
   Genes: UOC_RS15170 and (UOC_RS05090 or UOC_RS15145)

53. 12-methyl-3-oxo-tridecanoyl-ACPNADP+ oxidoreductase (3OAR12M13), EC 1.1.1.100
   12-methyl-3-oxo-tridecanoyl-ACP + H+ + NADPH <-> 12-methyl-3-hydroxy-tridecanoyl-ACP + NADP+  (cytosol)
   Genes: UOC_RS15150

54. 12-methyl-trans-tridec-2-enoyl-ACPNAD+ oxidoreductase (A-specific) (EAR12M13x), EC 1.3.1.9
   12-methyl-trans-tridec-2-enoyl-ACP + H+ + NADH -> 12-methyl-tridecanoyl-ACP + NAD+  (cytosol)
   Genes: UOC_RS05085

55. 12-methyl-tridecanoyl-ACPmalonyl-[acyl-carrier-protein] C-acyltransferase (decarboxylating) (3OAS12M13), EC 2.3.1.41
   12-methyl-tridecanoyl-ACP + H+ + Malonyl-[acyl-carrier protein] -> 14-methyl-3-oxo-pentadecanoyl-ACP + acyl carrier protein + CO2  (cytosol)
   Genes: UOC_RS15170 and (UOC_RS15145 or UOC_RS05090)

56. 14-methyl-3-oxo-pentadecanoyl-ACPNADP+ oxidoreductase (3OAR14M15), EC 1.1.1.100
   14-methyl-3-oxo-pentadecanoyl-ACP + H+ + NADPH <-> 14-methyl-3-hydroxy-pentadecanoyl-ACP + NADP+  (cytosol)
   Genes: UOC_RS15150

57. 14-methyl-trans-pentadec-2-enoyl-ACPNAD+ oxidoreductase (A-specific) (EAR14M15x), EC 1.3.1.9
   14-methyl-trans-pentadec-2-enoyl-ACP + H+ + NADH -> 14-methyl-pentadecanoyl-ACP + NAD+  (cytosol)
   Genes: UOC_RS05085

58. 4-methyl-trans-pent-2-enoyl-ACPNAD+ oxidoreductase (A-specific) (EAR4M5x), EC 1.3.1.9
   4-methyl-trans-pent-2-enoyl-ACP + H+ + NADH -> 4-methyl-pentanoyl-ACP + NAD+  (cytosol)
   Genes: UOC_RS05085

59. 4-methyl-pentanoyl-ACPmalonyl-[acyl-carrier-protein] C-acyltransferase (decarboxylating) (3OAS4M5), EC 2.3.1.41
   4-methyl-pentanoyl-ACP + H+ + Malonyl-[acyl-carrier protein] -> 6-methyl-3-oxo-heptanoyl-ACP + acyl carrier protein + CO2  (cytosol)
   Genes: (UOC_RS05090 or UOC_RS15145) and UOC_RS15170

60. 6-methyl-3-oxo-heptanoyl-ACPNADP+ oxidoreductase (3OAR6M7), EC 1.1.1.100
   6-methyl-3-oxo-heptanoyl-ACP + H+ + NADPH <-> 6-methyl-3-hydroxy-heptanoyl-ACP + NADP+  (cytosol)
   Genes: UOC_RS15150

61. 6-methyl-trans-hept-2-enoyl-ACPNAD+ oxidoreductase (A-specific) (EAR6M7x), EC 1.3.1.9
   6-methyl-trans-hept-2-enoyl-ACP + H+ + NADH -> 6-methyl-heptanoyl-ACP + NAD+  (cytosol)
   Genes: UOC_RS05085

62. 6-methyl-heptanoyl-ACPmalonyl-[acyl-carrier-protein] C-acyltransferase (decarboxylating) (3OAS6M7), EC 2.3.1.41
   6-methyl-heptanoyl-ACP + H+ + Malonyl-[acyl-carrier protein] -> 8-methyl-3-oxo-nonanoyl-ACP + acyl carrier protein + CO2  (cytosol)
   Genes: (UOC_RS15145 or UOC_RS05090) and UOC_RS15170

63. 8-methyl-3-oxo-nonanoyl-ACPNADP+ oxidoreductase (3OAR8M9), EC 1.1.1.100
   8-methyl-3-oxo-nonanoyl-ACP + H+ + NADPH <-> 8-methyl-3-hydroxy-nonanoyl-ACP + NADP+  (cytosol)
   Genes: UOC_RS15150

64. 8-methyl-trans-non-2-enoyl-ACPNAD+ oxidoreductase (A-specific) (EAR8M9x), EC 1.3.1.9
   8-methyl-trans-non-2-enoyl-ACP + H+ + NADH -> 8-methyl-nonanoyl-ACP + NAD+  (cytosol)
   Genes: UOC_RS05085

65. 8-methyl-nonanoyl-ACPmalonyl-[acyl-carrier-protein] C-acyltransferase (decarboxylating) (3OAS8M9), EC 2.3.1.41
   8-methyl-nonanoyl-ACP + H+ + Malonyl-[acyl-carrier protein] -> 10-methyl-3-oxo-undecanoyl-ACP + acyl carrier protein + CO2  (cytosol)
   Genes: (UOC_RS05090 or UOC_RS15145) and UOC_RS15170

66. 10-methyl-3-oxo-undecanoyl-ACPNADP+ oxidoreductase (3OAR10M11), EC 1.1.1.100
   10-methyl-3-oxo-undecanoyl-ACP + H+ + NADPH <-> 10-methyl-3-hydroxy-undecanoyl-ACP + NADP+  (cytosol)
   Genes: UOC_RS15150

67. Fatty-Acid- Coenzyme A Ligase (Tetradecanoate) (FACOAL140i), EC 6.2.1.3
   ATP + CoA + tetradecanoate (n-C14:0) -> AMP + Diphosphate + Tetradecanoyl-CoA (n-C14:0CoA)  (cytosol)
   Genes: UOC_RS05625

68. C160 Fatty Acid Activation (FACOAL160i), EC 6.2.1.3
   ATP + CoA + Hexadecanoate (n-C16:0) -> AMP + Palmitoyl-CoA (n-C16:0CoA) + Diphosphate  (cytosol)
   Genes: UOC_RS05625

69. Fatty-Acid- Coenzyme A Ligase (Hexadecenoate) (FACOAL161)
   ATP + CoA + Hexadecenoate (n-C16:1) <-> AMP + Hexadecenoyl-CoA (n-C16:1CoA) + Diphosphate  (cytosol)
   Genes: UOC_RS05625

70. C180 Fatty Acid Activation (FACOAL180i), EC 6.2.1.3
   ATP + CoA + octadecanoate (n-C18:0) -> AMP + Diphosphate + Stearoyl-CoA (n-C18:0CoA)  (cytosol)
   Genes: UOC_RS05625

71. C181 Fatty Acid Activation (FACOAL181i), EC 6.2.1.3
   ATP + CoA + octadecenoate (n-C18:1) -> AMP + Octadecenoyl-CoA (n-C18:1CoA) + Diphosphate  (cytosol)
   Genes: UOC_RS05625

72. fatty-acid--CoA ligase (ANTEISO15) (FACOALAI15), EC 6.2.1.3
   ATP + CoA + Fatty acid (Anteiso-C15:0) <-> fa4coa,Anteiso-C15:0 CoA Anteisopentadecanoyl-CoA + AMP + Diphosphate  (cytosol)
   Genes: UOC_RS05625

73. fatty-acid--CoA ligase (ANTEISO17) (FACOALAI17), EC 6.2.1.3
   ATP + CoA + Fatty acid (Anteiso-C17:0) <-> fa12coa,Anteiso-C17:0 CoA Anteisoheptadecanoyl-CoA + AMP + Diphosphate  (cytosol)
   Genes: UOC_RS05625

74. fatty-acid--CoA ligase (ISO14) (FACOALI14), EC 6.2.1.3
   ATP + CoA + Fatty acid (Iso-C14:0) <-> AMP + fa1coa,Iso-C14:0 CoA Isotetradecanoyl-CoA + Diphosphate  (cytosol)
   Genes: UOC_RS05625

75. fatty-acid--CoA ligase (ISO15) (FACOALI15), EC 6.2.1.3
   ATP + CoA + Fatty acid (Iso-C15:0) <-> AMP + fa3coa,Iso-C15:0 CoA Isopentadecanoyl-CoA + Diphosphate  (cytosol)
   Genes: UOC_RS05625

76. fatty-acid--CoA ligase (ISO16) (FACOALI16), EC 6.2.1.3
   ATP + CoA + Fatty acid (iso-C16:0) <-> AMP + fa6coa,Iso-C16:0 CoA Isohexadecanoyl-CoA + Diphosphate  (cytosol)
   Genes: UOC_RS05625

77. fatty-acid--CoA ligase (ISO17) (FACOALI17), EC 6.2.1.3
   ATP + CoA + Fatty acid (Iso-C17:0) <-> AMP + fa11coa, Iso-C17:0 CoA Isoheptadecanoyl-CoA + Diphosphate  (cytosol)
   Genes: UOC_RS05625

78. beta-ketoacyl-ACP synthase (KAS14), EC 2.3.1.41
   Acetyl-ACP + H+ + Malonyl-[acyl-carrier protein] -> acyl carrier protein + Acetoacetyl-ACP + CO2  (cytosol)
   Genes: UOC_RS15170 and (UOC_RS15145 or UOC_RS05090)

79. 3-oxoacyl-[acyl-carrier-protein] reductase (n-C4:0) (3OAR40), EC 1.1.1.100
   Acetoacetyl-ACP + H+ + NADPH <-> (3R)-3-Hydroxyacyl-[acyl-carrier protein] + NADP+  (cytosol)
   Genes: UOC_RS15150

80. 3-hydroxyacyl-[acyl-carrier-protein] dehydratase (n-C4:0) (3HAD40), EC 4.2.1.59
   (3R)-3-Hydroxyacyl-[acyl-carrier protein] -> But-2-enoyl-[acyl-carrier protein] + H2O  (cytosol)

81. enoyl-[acyl-carrier-protein] reductase (NADH) (n-C4:0) (EAR40x), EC 1.3.1.9
   But-2-enoyl-[acyl-carrier protein] + H+ + NADH -> Butyryl-ACP (n-C4:0ACP) + NAD+  (cytosol)
   Genes: UOC_RS05085

82. 3-oxoacyl-[acyl-carrier-protein] synthase (n-C6:0) (3OAS60), EC 2.3.1.41
   Butyryl-ACP (n-C4:0ACP) + H+ + Malonyl-[acyl-carrier protein] -> 3-Oxohexanoyl-[acyl-carrier protein] + acyl carrier protein + CO2  (cytosol)
   Genes: UOC_RS15170 and (UOC_RS15145 or UOC_RS05090)

83. 3-oxoacyl-[acyl-carrier-protein] reductase (n-C6:0) (3OAR60), EC 1.1.1.100
   3-Oxohexanoyl-[acyl-carrier protein] + H+ + NADPH <-> (R)-3-Hydroxyhexanoyl-[acyl-carrier protein] + NADP+  (cytosol)
   Genes: UOC_RS15150

84. 3-hydroxyacyl-[acyl-carrier-protein] dehydratase (n-C6:0) (3HAD60), EC 4.2.1.59
   (R)-3-Hydroxyhexanoyl-[acyl-carrier protein] -> H2O + trans-Hex-2-enoyl-[acyl-carrier protein]  (cytosol)

85. enoyl-[acyl-carrier-protein] reductase (NADH) (n-C6:0) (EAR60x), EC 1.3.1.9
   H+ + NADH + trans-Hex-2-enoyl-[acyl-carrier protein] -> Hexanoyl-ACP (n-C6:0ACP) + NAD+  (cytosol)
   Genes: UOC_RS05085

86. 3-oxoacyl-[acyl-carrier-protein] synthase (n-C8:0) (3OAS80), EC 2.3.1.41
   H+ + Hexanoyl-ACP (n-C6:0ACP) + Malonyl-[acyl-carrier protein] -> 3-Oxooctanoyl-[acyl-carrier protein] + acyl carrier protein + CO2  (cytosol)
   Genes: (UOC_RS15145 or UOC_RS05090) and UOC_RS15170

87. 3-oxoacyl-[acyl-carrier-protein] reductase (n-C8:0) (3OAR80), EC 1.1.1.100
   3-Oxooctanoyl-[acyl-carrier protein] + H+ + NADPH <-> (R)-3-Hydroxyoctanoyl-[acyl-carrier protein] + NADP+  (cytosol)
   Genes: UOC_RS15150

88. 3-hydroxyacyl-[acyl-carrier-protein] dehydratase (n-C8:0) (3HAD80), EC 4.2.1.59
   (R)-3-Hydroxyoctanoyl-[acyl-carrier protein] -> H2O + trans-Oct-2-enoyl-[acyl-carrier protein]  (cytosol)

89. enoyl-[acyl-carrier-protein] reductase (NADH) (n-C8:0) (EAR80x), EC 1.3.1.9
   H+ + NADH + trans-Oct-2-enoyl-[acyl-carrier protein] -> NAD+ + Octanoyl-ACP (n-C8:0ACP)  (cytosol)
   Genes: UOC_RS05085

90. 3-oxoacyl-[acyl-carrier-protein] synthase (n-C10:0) (3OAS100), EC 2.3.1.41
   H+ + Malonyl-[acyl-carrier protein] + Octanoyl-ACP (n-C8:0ACP) -> 3-Oxodecanoyl-[acyl-carrier protein] + acyl carrier protein + CO2  (cytosol)
   Genes: UOC_RS15170 and (UOC_RS05090 or UOC_RS15145)

91. 3-oxoacyl-[acyl-carrier-protein] reductase (n-C10:0) (3OAR100), EC 1.1.1.100
   3-Oxodecanoyl-[acyl-carrier protein] + H+ + NADPH <-> (R)-3-Hydroxydecanoyl-[acyl-carrier protein] + NADP+  (cytosol)
   Genes: UOC_RS15150

92. 3-hydroxyacyl-[acyl-carrier-protein] dehydratase (n-C10:0) (3HAD100), EC 4.2.1.59
   (R)-3-Hydroxydecanoyl-[acyl-carrier protein] -> H2O + trans-Dec-2-enoyl-[acyl-carrier protein]  (cytosol)

93. enoyl-[acyl-carrier-protein] reductase (NADH) (n-C10:0) (EAR100x), EC 1.3.1.9
   H+ + NADH + trans-Dec-2-enoyl-[acyl-carrier protein] -> Decanoyl-ACP (n-C10:0ACP) + NAD+  (cytosol)
   Genes: UOC_RS05085

94. 3-oxoacyl-[acyl-carrier-protein] synthase (n-C12:0) (3OAS120), EC 2.3.1.41
   Decanoyl-ACP (n-C10:0ACP) + H+ + Malonyl-[acyl-carrier protein] -> 3-Oxododecanoyl-[acyl-carrier protein] + acyl carrier protein + CO2  (cytosol)
   Genes: UOC_RS15170 and (UOC_RS15145 or UOC_RS05090)

95. 3-oxoacyl-[acyl-carrier-protein] reductase (n-C12:0) (3OAR120), EC 1.1.1.100
   3-Oxododecanoyl-[acyl-carrier protein] + H+ + NADPH <-> (R)-3-Hydroxydodecanoyl-[acyl-carrier protein] + NADP+  (cytosol)
   Genes: UOC_RS15150

96. 3-hydroxyacyl-[acyl-carrier-protein] dehydratase (n-C12:0) (3HAD120), EC 4.2.1.59
   (R)-3-Hydroxydodecanoyl-[acyl-carrier protein] -> H2O + trans-Dodec-2-enoyl-[acyl-carrier protein]  (cytosol)

97. enoyl-[acyl-carrier-protein] reductase (NADH) (n-C12:0) (EAR120x), EC 1.3.1.9
   H+ + NADH + trans-Dodec-2-enoyl-[acyl-carrier protein] -> Dodecanoyl-ACP (n-C12:0ACP) + NAD+  (cytosol)
   Genes: UOC_RS05085

98. 3-oxoacyl-[acyl-carrier-protein] synthase (n-C14:0) (3OAS140), EC 2.3.1.41
   Dodecanoyl-ACP (n-C12:0ACP) + H+ + Malonyl-[acyl-carrier protein] -> 3-Oxotetradecanoyl-[acyl-carrier protein] + acyl carrier protein + CO2  (cytosol)
   Genes: UOC_RS15170 and (UOC_RS15145 or UOC_RS05090)

99. 3-oxoacyl-[acyl-carrier-protein] reductase (n-C14:0) (3OAR140), EC 1.1.1.100
   3-Oxotetradecanoyl-[acyl-carrier protein] + H+ + NADPH <-> (R)-3-Hydroxytetradecanoyl-[acyl-carrier protein] + NADP+  (cytosol)
   Genes: UOC_RS15150

100. 3-hydroxyacyl-[acyl-carrier-protein] dehydratase (n-C14:0) (3HAD140), EC 4.2.1.59
   (R)-3-Hydroxytetradecanoyl-[acyl-carrier protein] -> H2O + trans-Tetradec-2-enoyl-[acyl-carrier protein]  (cytosol)

101. enoyl-[acyl-carrier-protein] reductase (NADH) (n-C14:0) (EAR140x), EC 1.3.1.9
   H+ + NADH + trans-Tetradec-2-enoyl-[acyl-carrier protein] -> Myristoyl-ACP (n-C14:0ACP) + NAD+  (cytosol)
   Genes: UOC_RS05085

102. 3-oxoacyl-[acyl-carrier-protein] synthase (n-C16:0) (3OAS160), EC 2.3.1.41
   H+ + Malonyl-[acyl-carrier protein] + Myristoyl-ACP (n-C14:0ACP) -> 3-Oxohexadecanoyl-[acyl-carrier protein] + acyl carrier protein + CO2  (cytosol)
   Genes: UOC_RS15170 and (UOC_RS15145 or UOC_RS05090)

103. 3-oxoacyl-[acyl-carrier-protein] reductase (n-C16:0) (3OAR160), EC 1.1.1.100
   3-Oxohexadecanoyl-[acyl-carrier protein] + H+ + NADPH <-> R-3-hydroxypalmitoyl-[acyl-carrier protein] + NADP+  (cytosol)
   Genes: UOC_RS15150

104. 3-hydroxyacyl-[acyl-carrier-protein] dehydratase (n-C16:0) (3HAD160), EC 4.2.1.59
   R-3-hydroxypalmitoyl-[acyl-carrier protein] -> H2O + trans-Hexadec-2-enoyl-[acyl-carrier protein]  (cytosol)

105. enoyl-[acyl-carrier-protein] reductase (NADH) (n-C16:0) (EAR160x), EC 1.3.1.9
   H+ + NADH + trans-Hexadec-2-enoyl-[acyl-carrier protein] -> NAD+ + Palmitoyl-ACP (n-C16:0ACP)  (cytosol)
   Genes: UOC_RS05085

106. 3-oxoacyl-[acyl-carrier-protein] synthase (n-C18:0) (3OAS180), EC 2.3.1.41
   H+ + Malonyl-[acyl-carrier protein] + Palmitoyl-ACP (n-C16:0ACP) -> 3-Oxooctadecanoyl-[acyl-carrier protein] + acyl carrier protein + CO2  (cytosol)
   Genes: UOC_RS15170 and (UOC_RS15145 or UOC_RS05090)

107. 3-oxoacyl-[acyl-carrier-protein] reductase (n-C18:0) (3OAR180), EC 1.1.1.100
   3-Oxooctadecanoyl-[acyl-carrier protein] + H+ + NADPH <-> (R)-3-Hydroxyoctadecanoyl-[acyl-carrier protein] + NADP+  (cytosol)
   Genes: UOC_RS15150

108. 3-hydroxyacyl-[acyl-carrier-protein] dehydratase (n-C18:0) (3HAD180), EC 4.2.1.59
   (R)-3-Hydroxyoctadecanoyl-[acyl-carrier protein] -> H2O + trans-octadec-2-enoyl-[acyl-carrier protein]  (cytosol)

109. enoyl-[acyl-carrier-protein] reductase (NADH) (n-C18:0) (EAR180x), EC 1.3.1.9
   H+ + NADH + trans-octadec-2-enoyl-[acyl-carrier protein] -> NAD+ + Octadecanoyl-ACP (n-C18:0ACP)  (cytosol)
   Genes: UOC_RS05085